One carbon pool by folate in Mesorhizobium sp. LSHC432A00
Subsystem of 1287303.0 (lanl/friendlyNets), a genome-scale metabolic model of Mesorhizobium sp. LSHC432A00. It holds 9 reactions and 13 genes.
The model file names no subsystems; reactions are grouped by the subsystem or pathway that their identifiers have in BiGG, VMH, KEGG or MetaCyc, so a group may be only a fragment of its pathway.

- 5-Methyltetrahydrofolate + NADP <=> 5-10-Methylenetetrahydrofolate + NADPH + H+ in the cytosol. 5-methyltetrahydrofolate:NADP+ oxidoreductase (EC 1.5.1.20), encoded by ESX35349.1 or ESX38598.1.
- NADP + 5-10-Methylenetetrahydrofolate <=> 5-10-Methenyltetrahydrofolate + NADPH in the cytosol. 5,10-methylenetetrahydrofolate:NADP+ oxidoreductase (EC 1.5.1.5), encoded by ESX37572.1 or ESX37635.1.
- H2O + 5-10-Methenyltetrahydrofolate <=> H+ + 10-Formyltetrahydrofolate in the cytosol. 5,10-Methenyltetrahydrofolate 5-hydrolase(decyclizing) (EC 3.5.4.9), encoded by ESX37572.1 or ESX37635.1.
- N-Formyl-GAR + 2 H+ + Tetrahydrofolate <=> GAR + H2O + 5-10-Methenyltetrahydrofolate in the cytosol. rxn03005 (EC 2.1.2.2), encoded by ESX36396.1.
- H2O + 5-10-Methenyltetrahydrofolate <=> H+ + 5-Formyltetrahydrofolate in the cytosol. S-Aminomethyldihydrolipoylprotein:(6S)-tetrahydrofolate aminomethyltransferase (ammonia-forming) (EC 2.1.2.10), encoded by ESX33335.1.
- 5-Formyltetrahydrofolate + ATP => ADP + Phosphate + 5-10-Methenyltetrahydrofolate in the cytosol. 5-Formyltetrahydrofolate cyclo-ligase (ADP-forming) (EC 6.3.3.2), encoded by ESX33180.1 or ESX34426.1.
- ATP + Formate + Tetrahydrofolate => ADP + Phosphate + 10-Formyltetrahydrofolate in the cytosol. Formate:tetrahydrofolate ligase (ADP-forming) (EC 6.3.4.3), encoded by ESX39139.1.
- NADP + Tetrahydrofolate <=> NADPH + H+ + Dihydrofolate in the cytosol. 5,6,7,8-Tetrahydrofolate:NADP+ oxidoreductase (EC 1.5.1.3), encoded by ESX36367.1 or ESX38517.1 or ESX36528.1 or ESX39440.1.
- Dihydrofolate + NADP <=> Folate + NADPH + H+ in the cytosol. Dihydrofolate:NADP+ oxidoreductase (EC 1.5.1.3), encoded by ESX36367.1 or ESX38517.1 or ESX36528.1 or ESX39440.1.

Genes: ESX35349.1, ESX38598.1, ESX37572.1, ESX37635.1, ESX33180.1, ESX34426.1, ESX39139.1, ESX36396.1, ESX33335.1, ESX36367.1, ESX38517.1, ESX36528.1, ESX39440.1